Diaphorobacter-nitroreducens (paromita98/RECONSTRUCTION-OF-GENOME-SCALE-METABOLIC-MODEL): conversion of succinate to propanoate
Organism: Diaphorobacter nitroreducens
3 reactions and 6 genes.

1. (R)-Methylmalonyl-CoA CoA-carbonylmutase, EC 5.4.99.2
   L-methylmalonyl-CoA <=> Succinyl-CoA  (cytosol)
   Genes: NZ_CP016278_1_1073857_1071797
   KEGG R00833; MetaNetX MNXR101661

2. Propanoyl-CoA: succinate CoA-transferase, EC 2.8.3.27
   Succinate + Propionyl-CoA <=> Succinyl-CoA + Propionate  (cytosol)
   Genes: NZ_CP016278_1_3176326_3177822
   MetaNetX MNXR123152

3. methylmalonyl-CoA carboxy-lyase, EC 4.1.1.9
   H+ + L-methylmalonyl-CoA => CO2 + Propionyl-CoA  (cytosol)
   Genes: NZ_CP016278_1_1070731_1069202 or NZ_CP016278_1_133138_134355 or NZ_CP016278_1_3333380_3331869 or NZ_CP016278_1_3746194_3747792